A KEGG organism pathway
Organism: Bacillus spizizenii TU-B-10 (Prokaryotes > Bacteria > Bacilli > Bacillus)
Genes are placed on KEGG's reference pathway by orthology. The organism may not use every step.

Reactions
* 4-Methylcatechol => 2-Hydroxy-5-methyl-cis,cis-muconic semialdehyde. 4-Methylcatechol + Oxygen <=> 2-Hydroxy-5-methyl-cis,cis-muconic semialdehyde (R05295, EC 1.13.11.2). Catalysed by catechol 2,3-dioxygenase: GYO_1092.
* 2-Hydroxy-5-methyl-cis,cis-muconate <=> 2-Oxo-5-methyl-cis-muconate (R05389, EC 5.3.2.6). Catalysed by 4-oxalocrotonate tautomerase: GYO_4139.
* 2,3-Dihydroxytoluene => 2-Hydroxy-6-keto-2,4-heptadienoate. 2,3-Dihydroxytoluene + Oxygen <=> 2-Hydroxy-6-keto-2,4-heptadienoate (R04089, EC 1.13.11.2). Catalysed by catechol 2,3-dioxygenase: GYO_1092.

Name of this pathway: Xylene degradation - Bacillus spizizenii TU-B-10
KEGG pathway bst00622
Class: Metabolism > Xenobiotics biodegradation and metabolism
